Reactions with no subsystem in Staphylococcus aureus subsp aureus TW20
Subsystem of AGORA2 Staphylococcus aureus subsp aureus TW20, a genome-scale metabolic model of Staphylococcus aureus subsp aureus TW20, version 2.01. It holds 15 reactions and 22 genes.

1. ATP synthase (four protons for one ATP) (ATPS4), EC 3.6.3.14
   ADP [cytosol] + 4 H+ [extracellular space] + phosphate [cytosol] → ATP [cytosol] + H2O [cytosol] + 3 H+ [cytosol]
   Genes: unknown gene and SATW20_RS12240 and SATW20_RS12245 and SATW20_RS12255 and unknown gene and SATW20_RS12260 and unknown gene and SATW20_RS12250 and unknown gene

2. cytochrome oxidase bd (ubiquinol-8: 2 protons) (CYTBD), EC 1.10.3.14
   2 H+ [cytosol] + 0.5 O2 [cytosol] + Ubiquinol-8 [cytosol] → H2O [cytosol] + 2 H+ [extracellular space] + Ubiquinone-8 [cytosol]
   Genes: 663951.4.1148.peg or 663951.4.1149_19.peg

3. hydrogenase (ubiquinone-8: 2 protons) (HYD1), EC 1.12.99.6
   Hydrogen [cytosol] + 2 H+ [cytosol] + Ubiquinone-8 [cytosol] → 2 H+ [extracellular space] + Ubiquinol-8 [cytosol]
   Genes: unknown genes and SATW20_RS05795 and unknown genes

4. NADH dehydrogenase (ubiquinone-8 ) (NADH5), EC 1.6.5.3
   H+ + NADH + Ubiquinone-8 → NAD+ + Ubiquinol-8  (cytosol)
   Genes: (SATW20_RS05035 or SATW20_RS05050) or SATW20_RS02705

5. Nitrate reductase (Ubiquinol-8) (NO3R1), EC 1.7.99.4
   2 H+ [cytosol] + Nitrate [cytosol] + Ubiquinol-8 [cytosol] → H2O [cytosol] + 2 H+ [extracellular space] + Nitrite [cytosol] + Ubiquinone-8 [cytosol]
   Genes: 663951.4.2683_3.peg or 663951.4.2684_4.peg or 663951.4.2685_2.peg or 663951.4.2686_1.peg

6. nitrite Reductase (NADH) (NTRIR2x), EC 1.7.1.15
   5 H+ + 3 NADH + Nitrite → 2 H2O + 3 NAD+ + Ammonium  (cytosol)
   Genes: 663951.4.2688_52.peg or 663951.4.2689_49.peg

7. Nitrite reductase (NADP) (NTRIR2y), EC 1.7.1.4
   5 H+ + 3 NADPH + Nitrite → 2 H2O + 3 NADP+ + Ammonium  (cytosol)
   Genes: 663951.4.2688_52.peg or 663951.4.2689_49.peg

8. Cytochrome oxidase, proton pump (Menaquinol) (CYOmq), EC 1.10.3.12
   4 H+ [cytosol] + Menaquinol 8 [cytosol] + 0.5 O2 [cytosol] → H2O [cytosol] + 4 H+ [extracellular space] + Menaquinone 8 [cytosol]
   Genes: 663951.4.1119_10.peg or 663951.4.1120_9.peg or 663951.4.1121_9.peg or 663951.4.1122_11.peg or 663951.4.1123_12.peg

9. NADH dehydrogenase (menaquinone-8 & 0 protons) (NADH10), EC 1.6.5.3
   H+ + Menaquinone 8 + NADH → Menaquinol 8 + NAD+  (cytosol)
   Genes: (SATW20_RS05035 or SATW20_RS05050) or SATW20_RS02705

10. cytochrome oxidase bd (menaquinol-8: 2 protons) (CYTBD2), EC 1.10.3.12
   2 H+ [cytosol] + Menaquinol 8 [cytosol] + 0.5 O2 [cytosol] → H2O [cytosol] + 2 H+ [extracellular space] + Menaquinone 8 [cytosol]
   Genes: 663951.4.1148.peg or 663951.4.1149_19.peg

11. bio1
   0.0079397 10-Formyltetrahydrofolate + 0.0079397 2-Demethylmenaquinone 8 + 0.0079397 5-Methyltetrahydrofolate + 0.0079397 acyl carrier protein + 0.0018061 Peptidoglycan polymer (n subunits) + 0.0079397 Adenosylcobalamin + 0.0018061 Anteisoheptadecanoyllipoteichoic acid (n=24), linked, unsubstituted + 0.0018061 Anteisoheptadecanoyllipoteichoic acid (n=24), linked, N-acetyl-D-glucosamine + 0.0018061 Anteisoheptadecanoyllipoteichoic acid (n=24), linked, D-alanine substituted + 0.0018061 Anteisoheptadecanoyllipoteichoic acid (n=24), linked, glucose substituted + 0.26756 L-alanine + 0.0079397 S-Adenosyl-L-methionine + 0.1934 L-arginine + 0.14833 L-asparagine + 0.14833 L-aspartate + 41.2914 ATP + 0.0079397 calcium(2+) + 0.0079397 Chloride + 0.0085871 cardiolipin (tetraoctadecanoyl, n-C18:0) + 0.0085871 cardiolipin (14-methyl-hexadecanoyl, anteiso-C17) + 0.0085871 cardiolipin (15-methyl-hexadecanoyl, iso-C17) + 0.0079397 CoA + 0.0079397 Co2+ + 0.026124 CTP + 0.0079397 Cu2+ + 0.056954 L-cysteine + 0.018062 dATP + 0.008816 dCTP + 0.008816 dGTP + DNA replication + 0.018062 dTTP + 0.0079397 FAD + 0.0079397 Fe2+ + 0.0079397 Fe3+ + 0.261 L-glutamine + 0.261 L-glutamate + 0.40933 Glycine + 0.0018061 glycerol teichoic acid (n=45), linked, unsubstituted + 0.0018061 glycerol teichoic acid (n=45), linked, D-ala substituted + 0.0018061 glycerol teichoic acid (n=45), linked, glucose substituted + 0.0079397 Reduced glutathione + 0.042403 GTP + 41.257 H+ + 0.081948 L-histidine + 0.0018061 Isoheptadecanoyllipoteichoic acid (n=24), linked, unsubstituted + 0.0018061 Isoheptadecanoyllipoteichoic acid (n=24), linked, N-acetyl-D-glucosamine + 0.0018061 Isoheptadecanoyllipoteichoic acid (n=24), linked, D-alanine substituted + 0.0018061 Isoheptadecanoyllipoteichoic acid (n=24), linked, glucose substituted + 0.27043 L-isoleucine + 0.0079397 potassium + 0.34746 L-leucine + 0.3237 L-lysine + 0.1135 L-methionine + 0.0079397 magnesium + 0.0079397 Mn2+ + 0.0079397 Menaquinone 8 + 0.0079397 NAD+ + 0.0079397 NADP+ + 0.0085871 phosphatidylethanolamine (dioctadecanoyl, n-C18:0) + 0.0085871 Phosphatidylethanolamine (14-methyl-hexadecanoyl, anteiso-C17) + 0.0085871 Phosphatidylethanolamine (15-methyl-hexadecanoyl, iso-C17) + 0.0085871 Phosphatidylglycerol (dioctadecanoyl, n-C18:0) + 0.0085871 Phosphatidylglycerol (14-methyl-hexadecanoyl, anteiso-C17) + 0.0085871 Phosphatidylglycerol (15-methyl-hexadecanoyl, iso-C17) + 0.17619 L-phenylalanine + 0.0079397 Protoheme + 0.16103 L-proline + Protein biosynthesis + 0.0079397 Putrescine + 0.0079397 Pyridoxal 5-phosphate + 0.0079397 Ubiquinone-8 + 0.0079397 Riboflavin + RNA transcription + 0.21675 L-serine + 0.0079397 Siroheme + 0.0079397 sulfate + 0.0079397 Spermidine + 0.0018061 Stearoyllipoteichoic acid (n=24), linked, unsubstituted + 0.0018061 Stearoyllipoteichoic acid (n=24), linked, N-acetyl-D-glucosamine + 0.0018061 Stearoyllipoteichoic acid (n=24), linked, D-alanine substituted + 0.0018061 Stearoyllipoteichoic acid (n=24), linked, glucose substituted + 0.0018061 minor teichoic acid (acetylgalactosamine glucose phosphate, n=30) + 0.001806 teichuronic acid (GlcA + GalNac, 45 repeating unit) + 0.0079397 5,6,7,8-Tetrahydrofolate + 0.0079397 Thiamine diphosphate + 0.18684 L-threonine + 0.054496 L-tryptophan + 0.11104 L-tyrosine + 0.0018061 Undecaprenyl diphosphate + 0.001806 UDP-D-glucuronate + 0.028225 UTP + 0.30772 L-valine + 0.0079397 Zinc → 0.0072242 Peptidoglycan polymer (n-1 subunits) + 41.257 ADP + 0.0079397 apoprotein + Produced biomass + 0.0079397 Cobinamide + 0.0079397 5,6-Dimethylbenzimidazole + 45.354 H2O + 41.2491 phosphate + 0.1849 Diphosphate  (cytosol)

12. Nitrate reductase (Menaquinol-8) (NO3R2), EC 1.7.99.4
   2 H+ [cytosol] + Menaquinol 8 [cytosol] + Nitrate [cytosol] → H2O [cytosol] + 2 H+ [extracellular space] + Menaquinone 8 [cytosol] + Nitrite [cytosol]
   Genes: 663951.4.2683_3.peg or 663951.4.2684_4.peg or 663951.4.2685_2.peg or 663951.4.2686_1.peg

13. Trimethylamine N-oxide reductase (menaquinol 8) (TMAOR1), EC 1.6.6.9
   H+ + Menaquinol 8 + Trimethylamine N-oxide → H2O + Menaquinone 8 + trimethylamine  (cytosol)

14. NADH dehydrogenase (demethylmenaquinone-8 & 0 protons) (NADH9), EC 1.6.5.3
   2-Demethylmenaquinone 8 + H+ + NADH → 2-Demethylmenaquinol 8 + NAD+  (cytosol)
   Genes: (SATW20_RS05035 or SATW20_RS05050) or SATW20_RS02705

15. Trimethylamine N-oxide reductase (demethylmenaquinol 8) (TMAOR2), EC 1.6.6.9
   2-Demethylmenaquinol 8 + H+ + Trimethylamine N-oxide → 2-Demethylmenaquinone 8 + H2O + trimethylamine  (cytosol)

Genes: SATW20_RS12240, SATW20_RS12245, SATW20_RS12255, SATW20_RS12260, SATW20_RS12250, 663951.4.1119_10.peg, 663951.4.1120_9.peg, 663951.4.1121_9.peg, 663951.4.1122_11.peg, 663951.4.1123_12.peg, 663951.4.1148.peg, 663951.4.1149_19.peg, SATW20_RS05795, SATW20_RS05035, SATW20_RS05050, SATW20_RS02705, 663951.4.2683_3.peg, 663951.4.2684_4.peg, 663951.4.2685_2.peg, 663951.4.2686_1.peg, 663951.4.2688_52.peg, 663951.4.2689_49.peg